Reactions with no subsystem in Rhizobium leguminosarum bv trifolii WSM1689
Subsystem of EMBL GEMs Rhizobium leguminosarum bv trifolii WSM1689, a genome-scale metabolic model of Rhizobium leguminosarum bv trifolii WSM1689. It holds 19 reactions and 17 genes.

1. Alcohol dehydrogenase (propanol) (ALCD3), EC 1.1.1.202
   NAD+ + 1-Propanol <-> H+ + NADH + Propanal  (cytosol)
   Genes: WP_025395347.1 or WP_025397100.1

2. Arsenate reductase (thioredoxin) (ASR2), EC 1.20.4.4
   Arsenate + Reduced thioredoxin -> Arsenite + H2O + Oxidized thioredoxin  (cytosol)
   Genes: WP_038613707.1

3. 3 hydroxyacyl CoA dehydratase  3 hydroxydodecanoyl CoA (ECOAH5_2)
   (S)-3-Hydroxydodecanoyl-CoA <-> H2O + Trans Dodec 2 enoyl CoA  (cytosol)
   Genes: WP_025397313.1

4. NAD(P)H-flavin oxidoreductase (FLDO), EC 1.5.1.39
   Reduced FMN + NADP+ -> FMN + H+ + NADPH  (cytosol)
   Genes: WP_025398501.1

5. Glutaredoxin reductase (GRXR), EC 1.8.4.2
   Glutaredoxin (oxidized) + 2 Reduced glutathione -> Glutaredoxin (reduced) + Oxidized glutathione  (cytosol)
   Genes: WP_012757638.1 or WP_025396171.1

6. SCYSSL (SCYSSL_1)
   2 Reduced glutathione + S-Sulfo-L-cysteine <-> L-Cysteine + Oxidized glutathione + H+ + Sulfite  (cytosol)

7. O succinylhomoserine lyase  L cysteine (SHSL1_1)
   L-Cysteine + O-Succinyl-L-homoserine -> H+ + Succinate + L Cystathionine  (cytosol)

8. Cystathionine g lyase (CYSTGL_1)
   H2O + L Cystathionine -> 2-Oxobutanoate + L-Cysteine + Ammonium  (cytosol)
   Genes: WP_025396896.1

9. Biomass reaction (Growth)
   0.000215957 10-Formyltetrahydrofolate + 0.497466 L-Alanine + 0.000215957 S-Adenosyl-L-methionine + 0.286451 L-Arginine + 0.233442 L-Asparagine + 0.233442 L-Aspartate + 52.4155 ATP + 0.00504062 Calcium + 0.00504062 Chloride + 0.000557809 CoA + 9.68419e-05 Co2+ + 0.129292 CTP + 0.000686609 Cu2+ + 0.0886878 L-Cysteine + 0.0253397 DATP + 0.0261638 DCTP + 0.0261638 DGTP + 0.0253397 DTTP + 0.000215957 FAD + 0.00650293 Fe2+ + 0.00756142 Fe3+ + 0.254849 L-Glutamine + 0.254849 L-Glutamate + 0.59329 Glycine + 0.208303 GTP + 47.0666 H2O + 0.0917461 L-Histidine + 0.281354 L-Isoleucine + 0.189029 Potassium + 0.436303 L-Leucine + 0.332324 L-Lysine + 0.148832 L-Methionine + 0.00840103 Magnesium + 0.000215957 5,10-Methylenetetrahydrofolate + 0.000669178 Mn2+ + 9.68419e-05 Menaquinol 8 + 0.00177318 NAD+ + 0.000432883 NADP+ + 0.179414 L-Phenylalanine + 0.214074 L-Proline + 0.000215957 Pyridoxal 5'-phosphate + 0.000215957 Riboflavin + 0.208977 L-Serine + 0.004201 Sulfate + 0.000215957 5,6,7,8-Tetrahydrofolate + 0.000215957 Thiamine diphosphate + 0.245675 L-Threonine + 0.0550478 L-Tryptophan + 0.133541 L-Tyrosine + 0.0968419 Undecaprenyl-diphospho-N-acetylmuramoyl-(N-acetylglucosamine)-L-ala-D-glu-meso-2,6-diaminopimeloyl-D-ala-D-ala + 0.139553 UTP + 0.409798 L-Valine + 0.000330231 Zinc -> 52.2462 ADP + 52.2462 H+ + 52.242 Phosphate + 0.749462 Diphosphate  (cytosol)

10. 3 hydroxyacyl CoA dehydrogenase  acetoacetyl CoA (HACD1_2)
   Acetoacetyl-CoA + H+ + NADH <-> NAD+ + S 3 Hydroxybutyryl CoA  (cytosol)
   Genes: ELH04_RS19945

11. 3 hydroxyacyl CoA dehydratase  3 hydroxybutanoyl CoA (ECOAH1_2)
   S 3 Hydroxybutyryl CoA <-> Crotonoyl-CoA + H2O  (cytosol)
   Genes: WP_025397313.1

12. HOPNTAL3, EC 4.1.3.39
   4-Hydroxy-2-oxopentanoate -> Acetaldehyde + Pyruvate  (cytosol)

13. L-alanine dehydrogenase (ALAD_syn), EC 1.4.1.1
   H+ + NADH + Ammonium + Pyruvate -> L-Alanine + H2O + NAD+  (cytosol)
   Genes: WP_020049625.1

14. Acetohydroxy acid isomeroreductase (KARA1i), EC 1.1.1.86
   (S)-2-Acetolactate + H+ + NADPH -> (R)-2,3-Dihydroxy-3-methylbutanoate + NADP+  (cytosol)
   Genes: WP_025395220.1

15. 3-ketoacyl-CoA thiolase (KAT2), EC 2.3.1.9
   3-Oxohexanoyl-CoA + CoA -> Acetyl-CoA + Butanoyl-CoA  (cytosol)
   Genes: WP_025398149.1

16. Phosphoglycerate kinase (PGK_1)
   3-Phospho-D-glyceroyl phosphate + ADP <-> 3-Phospho-D-glycerate + ATP  (cytosol)
   Genes: WP_038614516.1

17. Phosphoglycerate mutase (PGM_1), EC 5.4.2.12
   3-Phospho-D-glycerate <-> D-Glycerate 2-phosphate  (cytosol)
   Genes: WP_025393452.1 or WP_025394780.1

18. Succinyldiaminopimelate transaminase (SDPTAi), EC 2.6.1.17
   L-Glutamate + N-Succinyl-2-L-amino-6-oxoheptanedioate -> 2-Oxoglutarate + N-Succinyl-LL-2,6-diaminoheptanedioate  (cytosol)
   Genes: WP_025393035.1

19. Xylose isomerase (XYLI2i), EC 5.3.1.5
   D-Fructose -> D-Glucose  (cytosol)
   Genes: WP_020051693.1

Genes: WP_020049625.1, WP_025395347.1, WP_025397100.1, WP_038613707.1, WP_025396896.1, WP_025397313.1, WP_025398501.1, WP_012757638.1, WP_025396171.1, ELH04_RS19945, WP_025395220.1, WP_025398149.1, WP_038614516.1, WP_025393452.1, WP_025394780.1, WP_025393035.1, WP_020051693.1